90062.4 (emmamglass/PATHGENN): Pantothenate and CoA biosynthesis
Organism: Leptospira interrogans serovar Icterohaemorrhagiae
15 reactions and 17 genes.
The model file names no subsystems; reactions are grouped by the subsystem or pathway that their identifiers have in BiGG, VMH, KEGG or MetaCyc, so a group may be only a fragment of its pathway.
Gene identifiers with a prefix, such as lil:LA_2569, appear to be sequence matches in KEGG and can belong to other species.

1. Acetolactate Synthase, EC 2.2.1.6
   2 Pyruvate + H+ => ALCTT + CO2  (cytosol)
   Genes: lil:LA_2569 or lil:LA_2570 or rub:GBA63_11955 or lic:LIC_12764

2. 2,3-Dihydroxy-3-Methylbutanoate:Nadp+ Oxidoreductase (Isomerizing), EC 1.1.1.86
   NADPH + H+ + ALCTT <=> 2,3-Dihydroxy-isovalerate + NADP  (cytosol)
   Genes: lil:LA_4242

3. 2,3-Dihydroxy-3-methylbutanoate hydro-lyase, EC 4.2.1.9
   2,3-Dihydroxy-isovalerate => H2O + 3-Methyl-2-oxobutanoate  (cytosol)
   Genes: lil:LA_2959

4. 3-CH3-2-OXOBUTANOATE-OH-CH3-XFER-RXN, EC 2.1.2.11
   3-Methyl-2-oxobutanoate + H2O + 5-10-Methylenetetrahydrofolate <=> 2-Dehydropantoate + Tetrahydrofolate  (cytosol)
   Genes: lil:LA_3958

5. (R)-Pantoate:NADP+ 2-oxidoreductase, EC 1.1.1.169
   Pantoate + NADP <=> NADPH + H+ + 2-Dehydropantoate  (cytosol)
   Genes: lis:LIL_11859 or lil:LA_3613 or sdz:Asd1617_00381

6. ATP:pantothenate 4'-phosphotransferase, EC 2.7.1.33, 2.7.1.34
   Pantetheine + ATP <=> Phosphopantetheine + ADP + H+  (cytosol)
   Genes: lil:LA_0833

7. Dephospho-CoA nucleotidohydrolase, EC 3.6.1.9
   Dephospho-CoA + H2O <=> Phosphopantetheine + AMP + 2 H+  (cytosol)
   Genes: pdag:4362423_01603

8. Pantetheine-Phosphate Adenylyltransferase, EC 2.7.7.3
   ATP + Phosphopantetheine => PPi + Dephospho-CoA  (cytosol)
   Genes: lil:LA_4167

9. Dephospho-Coa Kinase, EC 2.7.1.24
   ATP + Dephospho-CoA => ADP + CoA + H+  (cytosol)
   Genes: lil:LA_3863

10. ATP:pantothenate 4'-phosphotransferase, EC 2.7.1.33
   N-Pantothenoylcysteine + ATP <=> (R)-4'-Phosphopantothenoyl-L-cysteine + ADP + H+  (cytosol)
   Genes: lil:LA_0833

11. N-[(R)-4'-Phosphopantothenoyl]-L-cysteine carboxy-lyase, EC 4.1.1.36
   (R)-4'-Phosphopantothenoyl-L-cysteine + H+ => CO2 + Phosphopantetheine  (cytosol)
   Genes: lic:LIC_13142

12. CoA:apo-[acyl-carrier-protein] pantetheinephosphotransferase, EC 2.7.8.-, 2.7.8.7
   apo-ACP + CoA <=> Adenosine 3-5-bisphosphate + ACP  (cytosol)
   Genes: lil:LA_3302

13. ATP:pantothenate 4-phosphotransferase
   H2O [cytosol] + ATP [cytosol] + PAN [extracellular] => ADP [cytosol] + Phosphate [cytosol] + H+ [cytosol] + PAN [cytosol]

14. ATP:pantothenate 4'-phosphotransferase, EC 2.7.1.33
   PAN + ATP <=> 4-phosphopantothenate + ADP + H+  (cytosol)
   Genes: lil:LA_0833

15. (R)-4'-Phosphopantothenate:L-Cysteine Ligase, EC 6.3.2.5
   4-phosphopantothenate + CTP + L-Cysteine => PPi + CMP + 2 H+ + (R)-4'-Phosphopantothenoyl-L-cysteine  (cytosol)
   Genes: lis:LIL_13241

Genes: lil:LA_3958, lil:LA_2569, lil:LA_2570, rub:GBA63_11955, lic:LIC_12764, pdag:4362423_01603, lis:LIL_11859, lil:LA_3613, sdz:Asd1617_00381, lil:LA_4242, lil:LA_2959, lil:LA_0833, lil:LA_4167, lil:LA_3863, lis:LIL_13241, lil:LA_3302, lic:LIC_13142